EMBL GEMs Propionibacterium acnes KPA171202: Transport
Organism: Propionibacterium acnes KPA171202
76 reactions and 72 genes.
The model file names no subsystems; reactions are grouped by the subsystem or pathway that their identifiers have in BiGG, VMH, KEGG or MetaCyc, so a group may be only a fragment of its pathway.

1. 2  hydroxymethyl phenol transport inout via proton symport
   H+ [extracellular space] + 2 Hydroxymethyl phenol [extracellular space] ⇌ H+ [cytosol] + 2 Hydroxymethyl phenol [cytosol]

2. 3  AMP transport inout via proton symport
   3'-AMP [extracellular space] + H+ [extracellular space] ⇌ H+ [cytosol] + 3'-AMP [cytosol]

3. 3  CMP transport in via proton symport
   3'-cmp [extracellular space] + H+ [extracellular space] ⇌ H+ [cytosol] + 3'-cmp [cytosol]

4. Guanosine 3  phsophate transport inout via proton symport
   3'-GMP [extracellular space] + H+ [extracellular space] ⇌ H+ [cytosol] + 3'-GMP [cytosol]

5. 3  UMP transport in via proton symport
   3'-UMP [extracellular space] + H+ [extracellular space] ⇌ H+ [cytosol] + 3'-UMP [cytosol]

6. N-Acetyl-D-glucosamine transport via PEP:Pyr PTS
   Phosphoenolpyruvate [cytosol] + N-Acetyl-D-glucosamine [extracellular space] → N-Acetyl-D-glucosamine 6-phosphate [cytosol] + Pyruvate [cytosol]
   Genes: WP_073842171.1 or (WP_002513080.1 and WP_002515258.1 and WP_002531190.1)

7. Adenosine transport in via proton symport
   Adenosine [extracellular space] + H+ [extracellular space] → Adenosine [cytosol] + H+ [cytosol]
   Genes: WP_002530903.1

8. Agmatine/putrescine antiporter (periplasm)
   Putrescine [cytosol] + Agmatine [periplasm] ⇌ Agmatine [cytosol] + Putrescine [periplasm]
   Genes: WP_002517916.1 or WP_002530685.1

9. L-arabinose transport via ABC system, EC 3.6.3.17
   ATP [cytosol] + H2O [cytosol] + L-Arabinose [extracellular space] → ADP [cytosol] + L-Arabinose [cytosol] + H+ [cytosol] + Phosphate [cytosol]
   Genes: WP_002515383.1 and WP_002531171.1 and WP_011183953.1

10. L-arabinose transport via proton symport
   L-Arabinose [extracellular space] + H+ [extracellular space] ⇌ L-Arabinose [cytosol] + H+ [cytosol]
   Genes: WP_002531283.1

11. Arbutin transport via PEPPyr PTS
   Phosphoenolpyruvate [cytosol] + Arbutin [extracellular space] → Arbutin 6-phosphate [cytosol] + Pyruvate [cytosol]
   Genes: WP_002513080.1 and WP_002531190.1 and WP_002531389.1

12. L asparagine reversible transport via proton symport
   L-Asparagine [extracellular space] + H+ [extracellular space] ⇌ L-Asparagine [cytosol] + H+ [cytosol]
   Genes: WP_002517164.1

13. Beta Alanine transport in via proton symport
   Beta-Alanine [extracellular space] + H+ [extracellular space] → Beta-Alanine [cytosol] + H+ [cytosol]
   Genes: WP_002516466.1

14. Cadminum transport out via antiport
   Cadmium [cytosol] + H+ [extracellular space] + Potassium [extracellular space] → H+ [cytosol] + Potassium [cytosol] + Cadmium [extracellular space]

15. Oligo-cellulose (6) transport via ABC system
   ATP [cytosol] + H2O [cytosol] + Cellulose (n=6 repeating units) [extracellular space] → ADP [cytosol] + H+ [cytosol] + Phosphate [cytosol] + Cellulose (n=6 repeating units) [cytosol]

16. Choline transport via ABC system
   ATP [cytosol] + H2O [cytosol] + Choline [extracellular space] → ADP [cytosol] + Choline [cytosol] + H+ [cytosol] + Phosphate [cytosol]
   Genes: WP_002515074.1 and WP_002515103.1 and WP_002518750.1 and WP_002531170.1

17. Citrate transport in via Ni complex
   Citrate [extracellular space] + H+ [extracellular space] + Nickel [extracellular space] → Citrate [cytosol] + H+ [cytosol] + Nickel [cytosol]

18. Citrate transport in via Zn complex
   Citrate [extracellular space] + H+ [extracellular space] + Zinc [extracellular space] → Citrate [cytosol] + H+ [cytosol] + Zinc [cytosol]

19. Cobalt (Co+2) transport via diffusion (extracellular to cytoplasm)
   Co2+ [cytosol] ⇌ Co2+ [extracellular space]
   Genes: WP_002517616.1

20. L-carnitine transport via ABC system
   ATP [cytosol] + H2O [cytosol] + L-Carnitine [extracellular space] → ADP [cytosol] + L-Carnitine [cytosol] + H+ [cytosol] + Phosphate [cytosol]
   Genes: WP_002515074.1 and WP_002515103.1 and WP_002518750.1 and WP_002531170.1

21. Cytosine transport in via proton symport
   Cytosine [extracellular space] + H+ [extracellular space] → Cytosine [cytosol] + H+ [cytosol]
   Genes: WP_002530903.1

22. D-alanine transport via proton symport
   D-Alanine [extracellular space] + H+ [extracellular space] ⇌ D-Alanine [cytosol] + H+ [cytosol]
   Genes: WP_002518363.1 or WP_002524540.1 or WP_011183921.1

23. D-serine transport via proton symport
   H+ [extracellular space] + D-Serine [extracellular space] ⇌ H+ [cytosol] + D-Serine [cytosol]
   Genes: WP_002518363.1 or WP_002524540.1 or WP_011183921.1

24. Iron (II) transport via ABC system
   ATP [cytosol] + H2O [cytosol] + Fe2+ [extracellular space] → ADP [cytosol] + Fe2+ [cytosol] + H+ [cytosol] + Phosphate [cytosol]
   Genes: WP_002514676.1 or WP_002531006.1 or (WP_009640290.1 and WP_032496593.1)

25. Iron (III) transport via ABC system, EC 3.6.3.30
   ATP [cytosol] + H2O [cytosol] + Fe3+ [extracellular space] → ADP [cytosol] + Fe3+ [cytosol] + H+ [cytosol] + Phosphate [cytosol]
   Genes: (WP_009640290.1 and WP_032496593.1) or (WP_002514783.1 and WP_002515265.1 and WP_002518343.1) or (WP_002514783.1 and WP_002515265.1 and WP_002530848.1) or (WP_002515265.1 and WP_002516170.1 and WP_002518343.1) or (WP_002515265.1 and WP_002516170.1 and WP_002530848.1)

26. Folate transport via proton simport
   H+ [extracellular space] + Folate [extracellular space] ⇌ H+ [cytosol] + Folate [cytosol]

27. D-fructose transport via PEP:Pyr PTS
   Phosphoenolpyruvate [cytosol] + D-Fructose [extracellular space] → D-Fructose 1-phosphate [cytosol] + Pyruvate [cytosol]
   Genes: WP_002515803.1 or (WP_002513080.1 and WP_002515803.1 and WP_002531190.1)

28. D galactose transport in via proton symport
   D-Galactose [extracellular space] + H+ [extracellular space] → D-Galactose [cytosol] + H+ [cytosol]
   Genes: WP_002516856.1 or WP_002523909.1 or WP_002531283.1

29. Galactitol transport via PEP:Pyr PTS
   Phosphoenolpyruvate [cytosol] + Galactitol [extracellular space] → Galactitol 1-phosphate [cytosol] + Pyruvate [cytosol]
   Genes: WP_002515696.1 and WP_002515763.1 and WP_002517063.1

30. D-galacturonate transport via proton symport, reversible
   D-Galacturonate [extracellular space] + H+ [extracellular space] ⇌ D-Galacturonate [cytosol] + H+ [cytosol]
   Genes: WP_002516856.1

31. D-glucosamine transport via PEP:Pyr PTS
   Phosphoenolpyruvate [cytosol] + D-Glucosamine [extracellular space] → D-Glucosamine 6-phosphate [cytosol] + Pyruvate [cytosol]
   Genes: WP_002513080.1 and WP_002515258.1 and WP_002531190.1

32. D-glucose transport via PEP:Pyr PTS
   Phosphoenolpyruvate [cytosol] + D-Glucose [extracellular space] → D-Glucose 6-phosphate [cytosol] + Pyruvate [cytosol]
   Genes: (WP_002513015.1 and WP_002515258.1) or (WP_002513015.1 and WP_002515258.1 and WP_002523010.1) or (WP_002513080.1 and WP_002515258.1 and WP_002531190.1)

33. D-glucuronate transport via proton symport, reversible
   D-Glucuronate [extracellular space] + H+ [extracellular space] ⇌ D-Glucuronate [cytosol] + H+ [cytosol]
   Genes: WP_002516856.1

34. Glycine betaine transport via ABC system
   ATP [cytosol] + H2O [cytosol] + Glycine betaine [extracellular space] → ADP [cytosol] + Glycine betaine [cytosol] + H+ [cytosol] + Phosphate [cytosol]
   Genes: (WP_002516879.1 and WP_002518361.1 and WP_002520228.1) or (WP_002515074.1 and WP_002515103.1 and WP_002518750.1 and WP_002531170.1)

35. Glycine betaine transport via proton symport, reversible
   Glycine betaine [extracellular space] + H+ [extracellular space] ⇌ Glycine betaine [cytosol] + H+ [cytosol]

36. Glycerol transport via uniport (facilitated diffusion)
   Glycerol [extracellular space] → Glycerol [cytosol]
   Genes: WP_002515723.1

37. Hexadecanoate transport via proton symport
   H+ [periplasm] + Hexadecanoate (n-C16:0) [periplasm] → H+ [cytosol] + Hexadecanoate (n-C16:0) [cytosol]
   Genes: WP_007400997.1

38. L histidine reversible transport via proton symport
   H+ [extracellular space] + L-Histidine [extracellular space] ⇌ H+ [cytosol] + L-Histidine [cytosol]
   Genes: WP_002517916.1

39. Hydroquinone transport inout via proton symport
   H+ [extracellular space] + Hydroquinone [extracellular space] ⇌ H+ [cytosol] + Hydroquinone [cytosol]

40. L isoleucine reversible transport via proton symport
   H+ [extracellular space] + L-Isoleucine [extracellular space] ⇌ H+ [cytosol] + L-Isoleucine [cytosol]
   Genes: WP_002530682.1

41. Inosine transport in via proton symport
   H+ [extracellular space] + Inosine [extracellular space] → H+ [cytosol] + Inosine [cytosol]
   Genes: WP_002530903.1

42. Inositol transport in via proton symport
   H+ [extracellular space] + Myo-Inositol [extracellular space] ⇌ H+ [cytosol] + Myo-Inositol [cytosol]
   Genes: WP_002516693.1

43. Potassium ABC transporter, EC 3.6.3.12
   ATP [cytosol] + H2O [cytosol] + Potassium [extracellular space] → ADP [cytosol] + H+ [cytosol] + Potassium [cytosol] + Phosphate [cytosol]
   Genes: WP_002515780.1 and WP_002519872.1 and WP_011183605.1

44. Potassium transport via uniport (facilitated diffusion)
   Potassium [extracellular space] → Potassium [cytosol]
   Genes: WP_011183810.1

45. Lactose transport via ABC system (import)
   ATP [cytosol] + H2O [cytosol] + Lactose [extracellular space] → ADP [cytosol] + H+ [cytosol] + Lactose [cytosol] + Phosphate [cytosol]
   Genes: WP_002517551.1 and WP_002520024.1 and WP_002531109.1

46. L leucine reversible transport via proton symport
   H+ [extracellular space] + L-Leucine [extracellular space] ⇌ H+ [cytosol] + L-Leucine [cytosol]
   Genes: WP_002530682.1

47. Malate transport via diffusion (periplasm to cytosol)
   H+ [periplasm] + L-Malate [periplasm] ⇌ H+ [cytosol] + L-Malate [cytosol]

48. Maltose transport via PEP:Pyr PTS
   Phosphoenolpyruvate [cytosol] + Maltose [extracellular space] → Maltose 6'-phosphate [cytosol] + Pyruvate [cytosol]

49. Maltotriose transport via ABC system, EC 3.6.3
   ATP [cytosol] + H2O [cytosol] + Maltotriose [extracellular space] → ADP [cytosol] + H+ [cytosol] + Maltotriose [cytosol] + Phosphate [cytosol]

50. D-mannose transport via PEP:Pyr PTS
   Phosphoenolpyruvate [cytosol] + D-Mannose [extracellular space] → D-Mannose 6-phosphate [cytosol] + Pyruvate [cytosol]
   Genes: WP_002518152.1 or (WP_002513080.1 and WP_002518152.1 and WP_002531190.1)

51. Mannotetraose transport via ABC transporter
   ATP [cytosol] + H2O [cytosol] + Mannotetraose [extracellular space] → ADP [cytosol] + H+ [cytosol] + Phosphate [cytosol] + Mannotetraose [cytosol]

52. L-methionine transport via ABC system
   ATP [cytosol] + H2O [cytosol] + L-Methionine [extracellular space] → ADP [cytosol] + H+ [cytosol] + L-Methionine [cytosol] + Phosphate [cytosol]
   Genes: WP_002514761.1 and WP_002514762.1 and WP_002514763.1

53. Magnesium transport in/out via permease (no H+)
   Magnesium [extracellular space] → Magnesium [cytosol]
   Genes: WP_002515179.1 or WP_002517616.1

54. Manganese transport in via proton symport
   H+ [extracellular space] + Mn2+ [extracellular space] → H+ [cytosol] + Mn2+ [cytosol]
   Genes: WP_002547755.1

55. Sodium proton antiporter (H:NA is 2)
   Sodium [cytosol] + 2 H+ [extracellular space] → 2 H+ [cytosol] + Sodium [extracellular space]
   Genes: WP_002524662.1

56. Pdima translocase
   Phthiocerol dimycocerosate A (Mtb) [cytosol] → Phthiocerol dimycocerosate A (Mtb) [extracellular space]

57. L phenylalanine reversible transport via proton symport
   H+ [extracellular space] + L-Phenylalanine [extracellular space] ⇌ H+ [cytosol] + L-Phenylalanine [cytosol]
   Genes: WP_002517916.1 or WP_002530685.1

58. Phosphate transport via ABC system, EC 3.6.3.27
   ATP [cytosol] + H2O [cytosol] + Phosphate [extracellular space] → ADP [cytosol] + H+ [cytosol] + 2 Phosphate [cytosol]
   Genes: WP_002513066.1

59. L-proline transport via ABC system
   ATP [cytosol] + H2O [cytosol] + L-Proline [extracellular space] → ADP [cytosol] + H+ [cytosol] + Phosphate [cytosol] + L-Proline [cytosol]
   Genes: (WP_002516879.1 and WP_002518361.1 and WP_002520228.1) or (WP_002515074.1 and WP_002515103.1 and WP_002518750.1 and WP_002531170.1)

60. Salicin transport via PEP:Pyr PTS
   Phosphoenolpyruvate [cytosol] + Salicin [extracellular space] → Pyruvate [cytosol] + Salicin 6-phosphate [cytosol]
   Genes: WP_002513080.1 and WP_002531190.1 and WP_002531389.1

61. L serine reversible transport via proton symport
   H+ [extracellular space] + L-Serine [extracellular space] ⇌ H+ [cytosol] + L-Serine [cytosol]
   Genes: WP_002518677.1 or WP_002524540.1

62. Spermidine transport via ABC system, EC 3.6.3.31
   ATP [cytosol] + H2O [cytosol] + Spermidine [extracellular space] → ADP [cytosol] + H+ [cytosol] + Phosphate [cytosol] + Spermidine [cytosol]

63. Sulfur diffusion
   Sulfur [extracellular space] ⇌ Sulfur [cytosol]
   Genes: none (spontaneous)

64. Sucrose transport via PEP:Pyr PTS
   Phosphoenolpyruvate [cytosol] + Sucrose [extracellular space] → Pyruvate [cytosol] + Sucrose 6-phosphate [cytosol]
   Genes: WP_002513080.1 and WP_002521618.1 and WP_002531190.1

65. L threonine reversible transport via proton symport
   H+ [extracellular space] + L-Threonine [extracellular space] ⇌ H+ [cytosol] + L-Threonine [cytosol]
   Genes: WP_002530785.1

66. L tryptophan reversible transport via proton symport
   H+ [extracellular space] + L-Tryptophan [extracellular space] ⇌ H+ [cytosol] + L-Tryptophan [cytosol]
   Genes: WP_002517916.1

67. L tyrosine reversible transport via proton symport
   H+ [extracellular space] + L-Tyrosine [extracellular space] ⇌ H+ [cytosol] + L-Tyrosine [cytosol]
   Genes: WP_002517916.1 or WP_002530685.1

68. Uracil transport in via proton symport
   H+ [extracellular space] + Uracil [extracellular space] → H+ [cytosol] + Uracil [cytosol]
   Genes: WP_011183691.1

69. L valine reversible transport via proton symport
   H+ [extracellular space] + L-Valine [extracellular space] ⇌ H+ [cytosol] + L-Valine [cytosol]
   Genes: WP_002530682.1

70. D-xylose transport in via proton symport
   H+ [extracellular space] + D-Xylose [extracellular space] → H+ [cytosol] + D-Xylose [cytosol]
   Genes: WP_002531283.1

71. Copper transport via ABC system, EC 3.6.3.4
   ATP [cytosol] + H2O [cytosol] + Cu2+ [extracellular space] → ADP [cytosol] + Cu2+ [cytosol] + H+ [cytosol] + Phosphate [cytosol]
   Genes: WP_011183716.1

72. Copper export via ATPase, EC 3.6.3.4
   ATP [cytosol] + Cu2+ [cytosol] + H2O [cytosol] → ADP [cytosol] + H+ [cytosol] + Phosphate [cytosol] + Cu2+ [extracellular space]
   Genes: WP_011183716.1

73. Nitrite transport in via proton symport, reversible
   H+ [extracellular space] + Nitrite [extracellular space] ⇌ H+ [cytosol] + Nitrite [cytosol]
   Genes: WP_032496502.1

74. Nitrate transport in via nitrite antiport
   Nitrite [cytosol] + Nitrate [extracellular space] → Nitrate [cytosol] + Nitrite [extracellular space]
   Genes: WP_032496502.1

75. D-ribose transport via ABC system, EC 3.6.3.17
   ATP [cytosol] + H2O [cytosol] + D-Ribose [extracellular space] → ADP [cytosol] + H+ [cytosol] + Phosphate [cytosol] + D-Ribose [cytosol]
   Genes: (WP_002515909.1 and WP_002516055.1 and WP_002530864.1 and WP_002530865.1) or (WP_002515909.1 and WP_002517418.1 and WP_002530864.1 and WP_002530865.1)

76. D ribose transport out via ABC system
   ATP [cytosol] + H2O [cytosol] + D-Ribose [cytosol] → ADP [cytosol] + H+ [cytosol] + Phosphate [cytosol] + D-Ribose [extracellular space]
   Genes: WP_002515909.1 and WP_002517418.1 and WP_002530864.1 and WP_002530865.1

Genes: WP_073842171.1, WP_002513080.1, WP_002515258.1, WP_002531190.1, WP_002530903.1, WP_002517916.1, WP_002530685.1, WP_002515383.1, WP_002531171.1, WP_011183953.1, WP_002531283.1, WP_002531389.1, WP_002517164.1, WP_002516466.1, WP_002515074.1, WP_002515103.1, WP_002518750.1, WP_002531170.1, WP_002517616.1, WP_011183716.1, WP_002518363.1, WP_002524540.1, WP_011183921.1, WP_002514676.1, WP_002531006.1, WP_009640290.1, WP_032496593.1, WP_002514783.1, WP_002515265.1, WP_002518343.1, WP_002530848.1, WP_002516170.1, WP_002515803.1, WP_002516856.1, WP_002523909.1, WP_002515696.1, WP_002515763.1, WP_002517063.1, WP_002513015.1, WP_002523010.1, WP_002516879.1, WP_002518361.1, WP_002520228.1, WP_002515723.1, WP_007400997.1, WP_002530682.1, WP_002516693.1, WP_002515780.1, WP_002519872.1, WP_011183605.1, WP_011183810.1, WP_002517551.1, WP_002520024.1, WP_002531109.1, WP_002518152.1, WP_002514761.1, WP_002514762.1, WP_002514763.1, WP_002515179.1, WP_002547755.1, WP_002524662.1, WP_032496502.1, WP_002513066.1, WP_002515909.1, WP_002516055.1, WP_002530864.1, WP_002530865.1, WP_002517418.1, WP_002518677.1, WP_002521618.1, WP_002530785.1, WP_011183691.1